Cardiolipin Biosynthesis CL(20:3(11Z,14Z,17Z)/14:0/20:5(5Z,8Z,11Z,14Z,17Z)/20:5(5Z,8Z,11Z,14Z,17Z)) (SMP0229121)

Organism: Homo sapiens
Category: Metabolite Pathway / Metabolic

Summary
Cardiolipin (CL) is an important component of the inner mitochondrial membrane where it constitutes about 20% of the total lipid composition. It is essential for the optimal function of numerous enzymes that are involved in mitochondrial energy metabolism (Wikipedia). Cardiolipin biosynthesis occurs mainly in the mitochondria, but there also exists an alternative synthesis route for CDP-diacylglycerol that takes place in the endoplasmic reticulum. This second route may supplement this pathway. All membrane-localized enzymes are coloured dark green in the image. First, dihydroxyacetone phosphate (or glycerone phosphate) from glycolysis is used by the cytosolic enzyme glycerol-3-phosphate dehydrogenase [NAD(+)] to synthesize sn-glycerol 3-phosphate. Second, the mitochondrial outer membrane enzyme glycerol-3-phosphate acyltransferase esterifies an acyl-group to the sn-1 position of sn-glycerol 3-phosphate to form 1-acyl-sn-glycerol 3-phosphate (lysophosphatidic acid or LPA). Third, the enzyme 1-acyl-sn-glycerol-3-phosphate acyltransferase converts LPA into phosphatidic acid (PA or 1,2-diacyl-sn-glycerol 3-phosphate) by esterifying an acyl-group to the sn-2 position of the glycerol backbone. PA is then transferred to the inner mitochondrial membrane to continue cardiolipin synthesis. Fourth, magnesium-dependent phosphatidate cytidylyltransferase catalyzes the conversion of PA into CDP-diacylglycerol. Fifth, CDP-diacylglycerol--glycerol-3-phosphate 3-phosphatidyltransferase synthesizes phosphatidylglycerophosphate (PGP). Sixth, phosphatidylglycerophosphatase and protein-tyrosine phosphatase dephosphorylates PGP to form phosphatidylglycerol (PG). Last, cardiolipin synthase catalyzes the synthesis of cardiolipin by transferring a phosphatidyl group from a second CDP-diacylglycerol to PG. It requires a divalent metal cation cofactor.

Reactions among these elements
1. Dihydroxyacetone phosphate + NADH => Glycerol 3-phosphate + NAD; enzyme: Glycerol-3-phosphate dehydrogenase [NAD(+)], cytoplasmic (GPD1)

Proteins
Glycerol-3-phosphate dehydrogenase [NAD(+)], cytoplasmic (GPD1, P21695); 1-Acyl-sn-glycerol-3-phosphate acyltransferase epsilon (AGPAT5, Q9NUQ2); Phosphatidate cytidylyltransferase 2 (CDS2, O95674); CDP-diacylglycerol--glycerol-3-phosphate 3-phosphatidyltransferase, mitochondrial (PGS1, Q32NB8); Phosphatidylglycerophosphatase and protein-tyrosine phosphatase 1 (PTPMT1, Q8WUK0); Cardiolipin synthase (CRLS1, Q9UJA2); Glycerol-3-phosphate acyltransferase

Genes in the diagram
GPAM

Metabolites
CDP-DG(20:5(5Z,8Z,11Z,14Z,17Z)/20:5(5Z,8Z,11Z,14Z,17Z)); Coenzyme A; Cytidine monophosphate; Cytidine triphosphate; Dihydroxyacetone phosphate; Eicosatrienoyl-CoA; Glycerol 3-phosphate; Hydrogen Ion; NAD; NADH; PG(16:0/16:0); Phosphate; Pyrophosphate; Tetradecanoyl-CoA ; Water

References
PMID 16678169, PMID 21173190, PMID 22409430, PMID 18238778, PMID 16460752, PMID 24549054, PMID 7772607, PMID 14702039, PMID 17974005